Leptolyngbya_sp.O-77 (paromita98/RECONSTRUCTION-OF-GENOME-SCALE-METABOLIC-MODEL): CMP-legionaminate biosynthesis I
Organism: an organism or community that the file does not name
3 reactions and 2 genes.

reaction | equation | compartment | EC | gene rule | PMID
L-glutamine:D-fructose-6-phosphate isomerase (deaminating) | L-Glutamine + D-fructose-6-phosphate <=> L-Glutamate + D-Glucosamine phosphate | cytosol | 2.6.1.16, 5.3.1.19 | NZ_AP017367_1_1489362_1491260 | -
L-glutamine:D-fructose-6-phosphate isomerase (deaminating) | L-Glutamine + 6-O-phosphonato-beta-D-fructofuranose <=> L-Glutamate + D-Glucosamine phosphate | cytosol | 2.6.1.16, 5.3.1.19 | NZ_AP017367_1_1489362_1491260 | -
D-Glucosamine 1-phosphate 1,6-phosphomutase | D-Glucosamine1-phosphate <=> D-Glucosamine phosphate | cytosol | 5.4.2.10 | NZ_AP017367_1_300004_301347 | -

Genes: NZ_AP017367_1_1489362_1491260, NZ_AP017367_1_300004_301347